Glycerophospholipid metabolism in Corynebacterium diphtheriae bv. mitis str. ISS 3319
Subsystem of 1450520.3 (emmamglass/ProbioticsAndWomensHealth), a genome-scale metabolic model of Corynebacterium diphtheriae bv. mitis str. ISS 3319. It holds 11 reactions and 10 genes.
The model file names no subsystems; reactions are grouped by the subsystem or pathway that their identifiers have in BiGG, VMH, KEGG or MetaCyc, so a group may be only a fragment of its pathway.
The model names genes by KEGG entries, such as jaj:EKL02_12380. These are probably homologs, not this organism's own genes.

reaction | equation | compartment | EC | gene rule | PMID
rxn05963_c: Phosphatidylcholine phosphatidohydrolase | Lecithin + H2O <=> Choline + H+ + 1,2-diacyl-sn-glycerol 3-phosphate | cytosol | 3.1.4.4 | jaj:EKL02_12380 | -
rxn06043_c: CTP:phosphatidate cytidyltransferase | 1,2-diacyl-sn-glycerol 3-phosphate + CTP <=> PPi + CDP-diacylglycerol | cytosol | 2.7.7.41 | cdh:CDB402_1413 | -
rxn06045_c: CDPdiacylglycerol:sn-glycerol-3-phosphate 3-phosphatidyltransferase | Glycerol-3-phosphate + CDP-diacylglycerol <=> CMP + Phosphatidylglycerophosphate + H+ | cytosol | 2.7.8.5 | cdi:DIP1458 or cdh:CDB402_1297 | -
rxn06086_c: Phosphatidylethanolamine phosphatidohydrolase | Phosphatidylethanolamine + H2O <=> H+ + Aminoethanol + 1,2-diacyl-sn-glycerol 3-phosphate | cytosol | 3.1.4.4 | jaj:EKL02_12380 | -
rxn29959_c: Glycerophosphodiester phosphodiesterase (Glycerophosphoethanolamine) | Glycerophosphoethanolamine + H2O => H+ + Glycerol-3-phosphate + Aminoethanol | cytosol | 3.1.4.2, 3.1.4.46 | cds:CDC7B_2228 | -
rxn37873_c: 1.1.1.8-RXN | NAD + Glycerol-3-phosphate <=> NADH + H+ + Glycerone-phosphate | cytosol | 1.1.1.8, 1.1.1.94 | cdi:DIP1130 | -
rxn31786_c: Glycerol-3-Phosphate Dehydrogenase (Nad(P)+)-(Nadp) | NADP + Glycerol-3-phosphate <=> NADPH + H+ + Glycerone-phosphate | cytosol | 1.1.1.94 | cdi:DIP1130 | -
rxn28327_c: RXN-6841 | FAD + Glycerol-3-phosphate <=> FADH2 + Glycerone-phosphate | cytosol | 1.1.5.3, 1.1.99.5 | cdr:CDHC03_2119 | -
rxn33398_c: Sn-Glycero-3-Phosphocholine Glycerophosphohydrolase | Glycerophosphocholine + H2O => H+ + Glycerol-3-phosphate + Choline | cytosol | 3.1.4.2, 3.1.4.46 | cds:CDC7B_2228 | -
rxn07267_c: cardiolipin synthase | 2 Phosphatidylglycerol <=> Cardiolipin + Glycerol | cytosol | 2.7.8.- | cds:CDC7B_1998 or xph:XppCFBP6546_13635 | -
rxn06090_c: Phsophatidyl-L-serine carboxy-lyase | ps_BS + H+ <=> CO2 + Phosphatidylethanolamine | cytosol | 4.1.1.65 | lst:LSS_02669 | -

Genes: cdi:DIP1458, cdh:CDB402_1297, cdh:CDB402_1413, cdi:DIP1130, jaj:EKL02_12380, cds:CDC7B_2228, cdr:CDHC03_2119, cds:CDC7B_1998, xph:XppCFBP6546_13635, lst:LSS_02669